AGORA2 Staphylococcus aureus HI010B: Fructose and mannose metabolism
Organism: Staphylococcus aureus HI010B
6 reactions and 6 genes.

1. D-Fructose 1-Phosphate D-Glyceraldehyde-3-Phosphate-Lyase (FBA2), EC 4.1.2.13
   D-Fructose 1-phosphate ⇌ Dihydroxyacetone phosphate + D-Glyceraldehyde  (cytosol)
   Genes: SUY_RS14815
   Rhea 30854; KEGG R02568; MetaNetX MNXR99460

2. Hexokinase (D-Mannose:ATP) (HEX4), EC 2.7.1.1, 2.7.1.7
   ATP + D-Mannose → ADP + H+ + D-Mannose 6-phosphate  (cytosol)
   Rhea 11031; KEGG R01326; MetaNetX MNXR95795

3. Mannose-6-Phosphate Isomerase (MAN6PI), EC 5.3.1.8
   D-Mannose 6-phosphate ⇌ D-Fructose 6-phosphate  (cytosol)
   Genes: SUY_RS17330 or SUY_RS14910
   KEGG R01819; MetaNetX MNXR101382

4. mannitol-1-phosphate 5-dehydrogenase (M1PD), EC 1.1.1.17
   D-Mannitol 1-phosphate + NAD+ ⇌ D-Fructose 6-phosphate + H+ + NADH  (cytosol)
   Genes: SUY_RS14975
   MetaNetX MNXR83262

5. Phosphomannomutase (PMANM), EC 5.4.2.8
   D-Mannose 1-phosphate ⇌ D-Mannose 6-phosphate  (cytosol)
   Genes: SUY_RS16580
   Rhea 11143; KEGG R01818; MetaNetX MNXR101729

6. Hexokinase (D-Fructose:ATP) (HEX7), EC 2.7.1.1, 2.7.1.4
   ATP + D-Fructose → ADP + D-Fructose 6-phosphate + H+  (cytosol)
   Genes: SUY_RS14375
   KEGG R00867; MetaNetX MNXR100614

Genes: SUY_RS14815, SUY_RS14375, SUY_RS14975, SUY_RS17330, SUY_RS14910, SUY_RS16580